De Novo Triacylglycerol Biosynthesis TG(22:2(13Z,16Z)/20:5(5Z,8Z,11Z,14Z,17Z)/22:6(4Z,7Z,10Z,13Z,16Z,19Z)) (SMP0173735)

Organism: Rattus norvegicus
Category: Metabolite Pathway / Metabolic
Propagated by homology from SMP0025200

Description:
A triglyceride (TG, triacylglycerol, TAG, or triacylglyceride) is an ester derived from glycerol and three fatty acids. Triglycerides are the main constituents of body fat in humans and other animals, as well as vegetable fat. They are also present in the blood to enable the bidirectional transference of adipose fat and blood glucose from the liver, and are a major component of human skin oils. (Wikipedia) De novo biosynthesis of triglycerides is also known as the phosphatidic acid pathway, and it is mainly associated with the liver and adipose tissue. All membrane-localized enzymes are coloured dark green in the image. First, dihydroxyacetone phosphate (or glycerone phosphate) from glycolysis is used by the cytosolic enzyme glycerol-3-phosphate dehydrogenase [NAD(+)] to synthesize sn-glycerol 3-phosphate. Second, the mitochondrial outer membrane enzyme glycerol-3-phosphate acyltransferase esterifies an acyl-group to the sn-1 position of sn-glycerol 3-phosphate to form 1-acyl-sn-glycerol 3-phosphate (lysophosphatidic acid or LPA). The next three steps are localized to the endoplasmic reticulum membrane. The enzyme 1-acyl-sn-glycerol-3-phosphate acyltransferase converts LPA into phosphatidic acid (1,2-diacyl-sn-glycerol 3-phosphate) by esterifying an acyl-group to the sn-2 position of the glycerol backbone. Next, magnesium-dependent phosphatidate phosphatase catalyzes the conversion of phosphatidic acid into diacylglycerol. Last, the enzyme diacylglycerol O-acyltransferase synthesizes triacylglycerol from diacylglycerol and a fatty acyl-CoA.

Reactions among these elements:
1. Dihydroxyacetone phosphate + NADH => Glycerol 3-phosphate + NAD; catalyst: Glycerol-3-phosphate dehydrogenase [NAD(+)], cytoplasmic
2. Docosadienoyl-CoA + Glycerol 3-phosphate => Coenzyme A + LysoPA(22:2(13Z,16Z)/0:0); catalyst: Glycerol-3-phosphate acyltransferase (Gpat2)
3. LysoPA(22:2(13Z,16Z)/0:0) + Eicosapentaenoyl-CoA => Coenzyme A + PA(22:2(13Z,16Z)/20:5(5Z,8Z,11Z,14Z,17Z)); catalyst: 1-Acyl-sn-glycerol-3-phosphate acyltransferase
4. PA(22:2(13Z,16Z)/20:5(5Z,8Z,11Z,14Z,17Z)) + Water => DG(22:2(13Z,16Z)/20:5(5Z,8Z,11Z,14Z,17Z)/0:0) + Phosphate; catalyst: Phosphatidate phosphatase
5. DG(22:2(13Z,16Z)/20:5(5Z,8Z,11Z,14Z,17Z)/0:0) + Docosahexaenoyl-CoA => TG(22:2(13Z,16Z)/20:5(5Z,8Z,11Z,14Z,17Z)/22:6(4Z,7Z,10Z,13Z,16Z,19Z)) + Coenzyme A; catalyst: Diacylglycerol O-acyltransferase

Proteins:
Glycerol-3-phosphate dehydrogenase [NAD(+)], cytoplasmic (Gpd1, Q5I0F4)

Metabolites:
Coenzyme A; DG(22:2(13Z,16Z)/20:5(5Z,8Z,11Z,14Z,17Z)/0:0); Dihydroxyacetone phosphate; Docosadienoyl-CoA; Docosahexaenoyl-CoA; Eicosapentaenoyl-CoA; Glycerol 3-phosphate; Hydrogen Ion; LysoPA(22:2(13Z,16Z)/0:0); NAD; NADH; PA(22:2(13Z,16Z)/20:5(5Z,8Z,11Z,14Z,17Z)); Phosphate; TG(22:2(13Z,16Z)/20:5(5Z,8Z,11Z,14Z,17Z)/22:6(4Z,7Z,10Z,13Z,16Z,19Z)); Water

References:
PMID 15057822, PMID 22673903